Pathway: C5-Branched dibasic acid metabolism - Streptococcus pneumoniae OXC141 (serotype 3)
KEGG pathway snx00660
Organism: Streptococcus pneumoniae OXC141 (serotype 3) (Prokaryotes > Bacteria > Bacilli > Streptococcus)
Genes are placed on KEGG's reference pathway by orthology. The organism may not use every step.
Class: Metabolism > Carbohydrate metabolism

Reactions
(R)-2-Methylmalate <=> 2-Methylmaleate. (R)-2-Methylmalate <=> 2-Methylmaleate + H2O (R03896, EC 4.2.1.35). Catalysed by 3-isopropylmalate/(R)-2-methylmalate dehydratase small subunit: SPNOXC11220.
2-Methylmaleate <=> D-erythro-3-Methylmalate. 2-Methylmaleate + H2O <=> D-erythro-3-Methylmalate (R03898, EC 4.2.1.35). Catalysed by 3-isopropylmalate/(R)-2-methylmalate dehydratase small subunit: SPNOXC11220.
Pyruvate => (S)-2-Acetolactate. (S)-2-Acetolactate + CO2 <=> 2 Pyruvate (R00226, EC 2.2.1.6). Catalysed by acetolactate synthase I/II/III large subunit: alsS (SPNOXC04300); acetolactate synthase I/III small subunit: ilvH (SPNOXC04310).
(S)-2-Acetolactate => (R)-Acetoin. (S)-2-Acetolactate <=> (R)-Acetoin + CO2 (R02948, EC 4.1.1.5). Catalysed by acetolactate decarboxylase: aldB (SPNOXC12240).
